Taibaiella (asaldivar93/cobra): Reactions with no subsystem (part 3 of 5)
Organism: an organism or community that the file does not name
1140 reactions and 2641 genes.

417. _RXN_14382
   L-Cysteine-Desulfurase-persulfide + Sulfur-Carrier-Proteins-ThiI → Cysteine-Desulfurase-L-cysteine + Sulfurylated-ThiI  (cytosol)
   Genes: G7325

418. _RXN0_308
   L-Cysteine + Cysteine-Desulfurase-L-cysteine ⇌ L-Alanine + L-Cysteine-Desulfurase-persulfide  (cytosol)
   Genes: HS01304 or BSU29590 or G-55020 or G7325

419. _ALANINE__TRNA_LIGASE_RXN
   TRNA(Ala) + L-Alanine + ATP ⇌ L-Alanyl-tRNA(Ala) + Diphosphate + AMP  (cytosol)
   Genes: EG10034

420. _ALANINE_AMINOTRANSFERASE_RXN
   L-Glutamate + Pyruvate ⇌ 2-Oxoglutarate + L-Alanine  (cytosol)
   Genes: G-9184 or AT1G70580 or AT1G23310 or G-15380 or HS09332 or HS09610 or G7242 or G7184 or G0-9281

421. _GLUTAMATESYN_RXN
   2-Oxoglutarate + L-Glutamine + NADPH + H+ → 2 L-Glutamate + NADP+  (cytosol)
   Genes: EG10403 or EG10404 or G-9964 or G-9965 or G-9961 or G-9960 or G-9959

422. _DIHYDROFOLATESYNTH_RXN
   L-Glutamate + 4-{[(2-amino-4-oxo-3,4,7,8-tetrahydropteridin-6-yl)methyl]amino}benzoate + ATP ⇌ H+ + 7,8-Dihydrofolate + Phosphate + ADP  (cytosol)
   Genes: AT5G41480 or HS06237 or EG10327

423. _CTPSYN_RXN
   ATP + UTP + L-Glutamine + H2O ⇌ 2 H+ + ADP + Phosphate + CTP + L-Glutamate  (cytosol)
   Genes: EG10810 or BSU37150 or HS00585 or HS10382

424. _P_PANTOCYSLIG_RXN
   D-4'-Phosphopantothenate + L-Cysteine + CTP → H+ + N-((R)-4-Phosphopantothenoyl)-L-cysteine + Diphosphate + CMP  (cytosol)
   Genes: EG10004

425. _P_PANTOCYSDECARB_RXN
   H+ + N-((R)-4-Phosphopantothenoyl)-L-cysteine → (2R)-2-Hydroxy-N-(3-((2-mercaptoethyl)amino)-3-oxopropyl)-3,3-dimethyl-4-(phosphonooxy)butanamide + CO2  (cytosol)
   Genes: AT3G18030 or YKR072C or YOR054C or YKL088W or HS13735 or EG10004

426. _PANTEPADENYLYLTRAN_RXN
   H+ + (2R)-2-Hydroxy-N-(3-((2-mercaptoethyl)amino)-3-oxopropyl)-3,3-dimethyl-4-(phosphonooxy)butanamide + ATP → Dephospho-CoA + Diphosphate  (cytosol)
   Genes: AT2G18250 or YGR277C or HS00931 or EG11190

427. _DEPHOSPHOCOAKIN_RXN
   Dephospho-CoA + ATP → H+ + CoA + ADP  (cytosol)
   Genes: AT2G27490 or YDR196C or HS00931 or EG12312

428. _CDPDIGLYSYN_RXN
   CTP + a 1,2-diacyl-sn-glycerol 3-phosphate + H+ ⇌ CDP-diacylglycerol(2-) + Diphosphate  (cytosol)
   Genes: AT1G62430 or AT5G04490 or HS08895 or HS02232 or G-44706 or EG10139

429. _PHOSPHAGLYPSYN_RXN
   CDP-diacylglycerol(2-) + Glycerol 3-phosphate ⇌ CMP + Phosphatidylglycerophosphate (Ecoli) + H+  (cytosol)
   Genes: AT2G39290 or AT3G55030 or HS01560 or G-44705 or EG10706

430. _PGPPHOSPHA_RXN
   Phosphatidylglycerophosphate (Ecoli) + H2O ⇌ 1,2-diacyl-sn-glycero-3-phospho-(1'-sn-glycerol) + Phosphate  (cytosol)
   Genes: G-44708 or EG10705 or EG11371 or EG10704

431. _RXN0_7012
   1,2-diacyl-sn-glycero-3-phospho-(1'-sn-glycerol) + L-1-PHOSPHATIDYL-ETHANOLAMINE ⇌ Cardiolipin + Ethanolamine  (cytosol)
   Genes: G6551

432. _BM_Phospholipids
   8e-06 Phosphatidylserine + 0.000107006 L-1-PHOSPHATIDYL-ETHANOLAMINE + 3.5e-06 16:1 + 1.1e-05 Cardiolipin + 3.46667e-05 1,2-diacyl-sn-glycero-3-phospho-(1'-sn-glycerol) → Phospholipids  (cytosol)

433. _CARDIOLIPSYN_RXN
   2 1,2-diacyl-sn-glycero-3-phospho-(1'-sn-glycerol) → Cardiolipin + Glycerol  (cytosol)
   Genes: G6406 or EG11608

434. _PHOSPHASERSYN_RXN
   CDP-diacylglycerol(2-) + L-Serine ⇌ CMP + Phosphatidylserine + H+  (cytosol)
   Genes: G-9858 or G-11081 or EG10781

435. _PHOSPHASERDECARB_RXN
   Phosphatidylserine + H+ ⇌ L-1-PHOSPHATIDYL-ETHANOLAMINE + CO2  (cytosol)
   Genes: HS01985 or AT5G57190 or AT4G25970 or AT4G16700 or EG10775

436. _RXN_12239
   CTP + (6S)-5-acetamido-6-[(1R,2R)-1-acetamido-2-hydroxypropyl]-3,5-dideoxy-alpha-L-threo-hex-2-ulopyranosonate → CMP-N,N-diacetyllegionaminate + Diphosphate  (cytosol)
   Genes: G-12623 or G-15418

437. _RXN_12195
   H2O + CTP → H+ + Phosphate + CDP  (cytosol)
   Genes: HS06064 or G-15527

438. _CDPKIN_RXN
   CDP + ATP → CTP + ADP  (cytosol)
   Genes: HS04463 or HS00300 or AT4G09320 or YKL067W or EG10650 or EG10032

439. _27739_RXN
   H+ + Glycerol 3-phosphate + CTP ⇌ CDPglycerol + Diphosphate  (cytosol)
   Genes: BSU35740 or G-44668 or G-44685

440. _BM_RNA
   4.13333e-05 ATP + 6.75257e-05 UTP + 6.78765e-05 CTP + 8.75243e-05 GTP → RNA  (cytosol)

441. _RXN_11832
   ATP + CMP ⇌ ADP + CDP  (cytosol)
   Genes: G-180 or HS08663 or AT5G26667 or YKL024C or EG11265

442. _RXN_8953
   GDP-4-dehydro-6-deoxy-D-mannose + L-Glutamate ⇌ GDP-4-amino-4,6-dideoxy-alpha-D-mannose(1-) + 2-Oxoglutarate  (cytosol)
   Genes: G-10346

443. _GLUTAMATE_DEHYDROGENASE_NADP__RXN
   NADH + 2-Oxoglutarate + Ammonia + H+ → NAD+ + H2O + L-Glutamate  (cytosol)
   Genes: G-205 or HS07548 or HS00018 or G-11934

444. _RXN_8954
   GDP-4-dehydro-6-deoxy-D-mannose + L-Glutamate → 2-GDP-(2S,3S,6R)-3-hydroxy-5-amino-6-methyl-3,6-dihydro-2H-pyran + 2-Oxoglutarate + H2O + H+  (cytosol)
   Genes: G-10352

445. _PUTTRANSAM_RXN
   Putrescine + 2-Oxoglutarate → 4-Aminobutanal + L-Glutamate  (cytosol)
   Genes: G7596

446. _AMINOBUTDEHYDROG_RXN
   4-Aminobutanal + NAD+ + H2O → 4-Aminobutanoate + NADH + 2 H+  (cytosol)
   Genes: G-5 or AT3G48170 or HS06992 or EG10036 or G6755

447. _GABATRANSAM_RXN
   4-Aminobutanoate + 2-Oxoglutarate ⇌ Succinic semialdehyde + L-Glutamate  (cytosol)
   Genes: G-8992 or HS02477 or YGR019W or G-11472 or G6646 or EG10361

448. _RXN0_3901
   Putrescine + L-Glutamate + ATP ⇌ H+ + N(5)-(4-aminobutyl)-L-glutamine + ADP + Phosphate  (cytosol)
   Genes: G6644

449. _RXN0_3921
   N(5)-(4-aminobutyl)-L-glutamine + H2O + O2 → Gamma-glutamyl-gamma-butyraldehyde + Hydrogen peroxide + Ammonia  (cytosol)
   Genes: EG11822

450. _RXN0_3922
   Gamma-glutamyl-gamma-butyraldehyde + NAD+ + H2O → Gamma-glutamyl-gamma aminobutyric acid + NADH + 2 H+  (cytosol)
   Genes: EG10036

451. _RXN0_3942
   Gamma-glutamyl-gamma aminobutyric acid + H2O → L-Glutamate + 4-Aminobutanoate  (cytosol)
   Genes: G6645

452. _GLUTCYSLIG_RXN
   L-Glutamate + L-Cysteine + ATP ⇌ Gamma-L-Glutamyl-L-cysteine + ADP + Phosphate + H+  (cytosol)
   Genes: G-7664 or G-7663 or HS00434 or HS00071 or AT4G23100 or G-14594 or G-15982 or G-63034 or EG10418

453. _GLUTATHIONE_SYN_RXN
   Glycine + Gamma-L-Glutamyl-L-cysteine + ATP ⇌ Reduced glutathione + ADP + Phosphate + H+  (cytosol)
   Genes: HS02174 or G-7662 or AT5G27380 or G-63035 or EG10419

454. _RXN_2961
   Formaldehyde + Reduced glutathione ⇌ Hydroxymethylglutathione  (cytosol)
   Genes: G-3142

455. _RXN_2962
   Hydroxymethylglutathione + NAD+ → S-Formylglutathione + NADH + H+  (cytosol)
   Genes: G-3141 or G-3121 or YDL168W or HS10601 or EG50010

456. _S_FORMYLGLUTATHIONE_HYDROLASE_RXN
   S-Formylglutathione + H2O → H+ + Formate + Reduced glutathione  (cytosol)
   Genes: G-3143 or EG12026 or G6208

457. _GLYOXI_RXN
   Methylglyoxal + Reduced glutathione → (R)-S-Lactoylglutathione  (cytosol)
   Genes: YML004C or G-9881 or G6891

458. _GLYOXII_RXN
   (R)-S-Lactoylglutathione + H2O → H+ + Reduced glutathione + D-Lactate  (cytosol)
   Genes: YDR272W or EG12026 or G6475 or G6099

459. _SUCCINATE_SEMIALDEHYDE_DEHYDROGENASE_RXN
   NAD+ + Succinic semialdehyde + H2O → NADH + 2 H+ + Succinate  (cytosol)
   Genes: AT1G79440 or HS03550 or G-11940 or G-58243 or EG10036 or G6811

460. _SUCCCOASYN_RXN
   Succinate + CoA + ATP ⇌ Succinyl-CoA + ADP + Phosphate  (cytosol)
   Genes: G-10133 or G-10132 or G-10138 or G-10137 or HS08877 or HS06116 or G185E-5106 or G185E-5107 or G-18025 or G-18026 or EG10981 or EG10982

461. _METHYLMALONYL_COA_MUT_RXN
   Succinyl-CoA ⇌ (R)-Methylmalonyl-CoA  (cytosol)
   Genes: G-9958 or G-9957 or G-10362 or G-10487 or G-10486 or G-15077 or G-15078 or HS07322 or EG11444

462. _METHYLMALONYL_COA_EPIM_RXN
   (R)-Methylmalonyl-CoA ⇌ (S)-Methylmalonyl-CoA  (cytosol)
   Genes: G-9956 or G-10485 or G-15072 or HS13124 or G-43891

463. _2131_RXN
   Pyruvate + (S)-Methylmalonyl-CoA → Oxaloacetate + Propanoyl-CoA  (cytosol)
   Genes: G-14763 or G-14762 or G-14761

464. _PTAALT_RXN
   Propanoyl-CoA + Phosphate ⇌ Propanoyl phosphate + CoA  (cytosol)
   Genes: STM2047 or EG20173

465. _PROPKIN_RXN
   ADP + Propanoyl phosphate → ATP + CH3-CH2-COO(-)  (cytosol)
   Genes: STM2057 or EG10027 or EG11172

466. _PROPIONYL_COA_CARBOXY_RXN
   ATP + Propanoyl-CoA + Bicarbonate → H+ + (S)-Methylmalonyl-CoA + Phosphate + ADP  (cytosol)
   Genes: G-6602 or G-6601 or G-10361 or G-10360 or G-10369 or G-10368 or G-10367 or G-10474 or G-10475 or G-10476 or G-12553 or G-15070 or G-15071 or HS03736 or HS10893

467. _RXN_3641
   3-Oxoadipyl-CoA + CoA ⇌ Succinyl-CoA + Acetyl-CoA  (cytosol)
   Genes: G-2292 or G-9823 or G-12263 or G6718

468. _R102_RXN
   L-2,4-Diaminobutanoate + Acetyl-CoA ⇌ H+ + (2S)-2-azaniumyl-4-acetamidobutanoate + CoA  (cytosol)
   Genes: G-131

469. _R103_RXN
   (2S)-2-azaniumyl-4-acetamidobutanoate → Ectoine + H2O  (cytosol)
   Genes: G-132

470. _BM_Ectoine
   0.000106 Ectoine → Ectoine  (cytosol)

471. _RXN_2802
   2 Acetyl-CoA + CO2 + ETF-Oxidized + 2 NADPH + 2 H+ → CoA + ETF-Reduced + Glyoxylate + 2 NADP+ + Propanoyl-CoA  (cytosol) Closed in the default model.

472. _SERINE_GLYOXYLATE_AMINOTRANSFERASE_RXN
   Glyoxylate + L-Serine ⇌ Glycine + Hydroxypyruvate  (cytosol)
   Genes: G-3301 or G-3286 or AGT1

473. _5_AMINOLEVULINIC_ACID_SYNTHASE_RXN
   H+ + Glycine + Succinyl-CoA → CO2 + CoA + 5-Amino-4-oxopentanoate  (cytosol)
   Genes: G-9025 or G-10074 or HS08311 or HS00424 or G-34494

474. _GLYRIBONUCSYN_RXN
   5-Phospho-beta-D-ribosylamine + ATP + Glycine ⇌ H+ + ADP + Phosphate + N1-(5-Phospho-D-ribosyl)glycinamide  (cytosol)
   Genes: YGL234W or HS08358 or EG10792

475. _GLYCINE__TRNA_LIGASE_RXN
   TRNA(Gly) + Glycine + ATP ⇌ Glycyl-tRNA(Gly) + Diphosphate + AMP  (cytosol)
   Genes: EG10409 or EG10410

476. _HYDROXYPYRUVATE_REDUCTASE_RXN
   Hydroxypyruvate + NADH + H+ ⇌ (R)-Glycerate + NAD+  (cytosol)
   Genes: G-2881 or G-3341 or HS06275 or AT1G12550 or AT1G79870

477. _GKI_RXN
   (R)-Glycerate + ATP → H+ + D-Glycerate 2-phosphate + ADP  (cytosol)
   Genes: G-80400 or G-3281 or G-11773 or G6283 or EG11175

478. _GLYCERATE_DEHYDROGENASE_RXN
   H+ + Hydroxypyruvate + NADH ⇌ (R)-Glycerate + NAD+  (cytosol)
   Genes: AT1G68010

479. _GLY3KIN_RXN
   (R)-Glycerate + ATP → H+ + 3-Phospho-D-glycerate + ADP  (cytosol)
   Genes: AT1G80380 Closed in the default model.

480. _MALYL_COA_LYASE_RXN
   (3S)-3-Carboxy-3-hydroxypropanoyl-CoA ⇌ Glyoxylate + Acetyl-CoA  (cytosol)
   Genes: G-2882 or G-10359 or G-10372 or G-12545 or G-54992 or G-12554

481. _RXN_7743
   Acetyl-CoA + Pyruvate + H2O → H+ + (2R)-2-Hydroxy-2-methylbutanedioate + CoA  (cytosol)
   Genes: G-9230 or G-9235

482. _R_2_METHYLMALATE_DEHYDRATASE_RXN
   (2R)-2-Hydroxy-2-methylbutanedioate ⇌ Citraconate + H2O  (cytosol)
   Genes: G-9233 or G-9232 or G-10404 or G-10403

483. _RXN_7744
   Citraconate + H2O ⇌ D-erythro-3-Methylmalate  (cytosol)
   Genes: G-9233 or G-9232 or G-10404 or G-10403

484. _RXN_7745
   D-erythro-3-Methylmalate + NAD+ → 2-Oxobutanoate + CO2 + NADH  (cytosol)
   Genes: G-9234 or G-10405

485. _ACETYL_COA_ACETYLTRANSFER_RXN
   2 Acetyl-CoA ⇌ Acetoacetyl-CoA + CoA  (cytosol)
   Genes: EG11672 or G-44561 or G-17752 or AT5G48230 or AT5G47720 or G-14620 or G-15031 or G-10356 or G-10255 or HS01167 or HS04399 or G-9968 or YPL028W or G-96 or G-80394 or G-80637

486. _RXN_12235
   CPD-13163 + Acetyl-CoA ⇌ H+ + GDP-2,4-diacetamido-2,4,6-trideoxy-alpha-D-glucopyranose(2-) + CoA  (cytosol)
   Genes: G-12620

487. _RXN_12236
   GDP-2,4-diacetamido-2,4,6-trideoxy-alpha-D-glucopyranose(2-) + H2O → 2,4-diacetamido-2,4,6-trideoxy-alpha-D-mannopyranose + GDP + H+  (cytosol)
   Genes: G-12621

488. _RXN_12238
   2,4-diacetamido-2,4,6-trideoxy-alpha-D-mannopyranose + Phosphoenolpyruvate + H2O → (6S)-5-acetamido-6-[(1R,2R)-1-acetamido-2-hydroxypropyl]-3,5-dideoxy-alpha-L-threo-hex-2-ulopyranosonate + Phosphate  (cytosol)
   Genes: G-12622 or G-15417

489. _RXN_8807
   Succinate + Acetyl-CoA → Succinyl-CoA + Acetate  (cytosol)
   Genes: G-10131 or G-10253 or G-15976 or G-17807

490. _TDPFUCACTRANS_RXN
   UIVJXHWSIFBBCY-FQLHZTMTSA-M + Acetyl-CoA ⇌ H+ + YHXQWYBLXUELDA-HYPDDMKDSA-L + CoA  (cytosol)
   Genes: EG11455

491. _RXN0_6512
   3-oxo-5,6-dehydrosuberyl-CoA + CoA ⇌ (E)-3,4-dehydroadipoyl-CoA + Acetyl-CoA  (cytosol)
   Genes: G-12263 or HS00752 or YIL160C or G6718

492. _231180_RXN
   Acetyl-CoA + Malonyl-[acyl-carrier protein] + H+ ⇌ an acetoacetyl-[acp] + CoA + CO2  (cytosol)
   Genes: G-8322 or G185E-6762 or G-15300 or EG10277

493. _HOMOSERINE_O_ACETYLTRANSFERASE_RXN
   L-Homoserine + Acetyl-CoA ⇌ O Acetyl L homoserine + CoA  (cytosol)
   Genes: YNL277W or G-7084 or G-7144 or G-15490

494. _ACETYLHOMOSER_CYS_RXN
   O Acetyl L homoserine + Hydrogen sulfide → H+ + L-Homocysteine + Acetate  (cytosol)
   Genes: YLR303W or G-7085 or G18NG-10215

495. _HOMOCYSMET_RXN
   5 Methyltetrahydropteroyltri L glutamate + L-Homocysteine → Tetrahydropteroyltri L glutamate + L-Methionine  (cytosol)
   Genes: YER091C or G-7121 or AT5G17920 or AT3G03780 or G-9131 or G18NG-10711 or G-11130 or EG10584

496. _RXN_13589
   (2S,3S,4R,5R,6R)-5-(acetylamino)-4-ammonio-6-({[({[(2R,3S,4R,5R)-5-(2,4-dioxo-3,4-dihydropyrimidin-1(2H)-yl)-3,4-dihydroxytetrahydrofuran-2-yl]methoxy}phosphinato)oxy]phosphinato}oxy)-3-hydroxytetrahydro-2H-pyran-2-carboxylate + Acetyl-CoA ⇌ GZLIMKLKXDFTJR-LTMKHLKMSA-N + CoA + H+  (cytosol)
   Genes: G-15295

497. _51323_RXN
   GZLIMKLKXDFTJR-LTMKHLKMSA-N ⇌ GZLIMKLKXDFTJR-ZVWGYSLJSA-N  (cytosol)
   Genes: G-15296

498. _SERINE_O_ACETTRAN_RXN
   L-Serine + Acetyl-CoA ⇌ O-Acetyl-L-serine + CoA  (cytosol)
   Genes: AT3G13110 or AT1G55920 or AT5G56760 or G-16007 or EG10187

499. _ACSERLY_RXN
   O-Acetyl-L-serine + Hydrogen sulfide → L-Cysteine + Acetate + H+  (cytosol)
   Genes: AT4G14880 or AT2G43750 or AT3G59760 or G-16008 or G-58359 or EG10193 or EG10192

500. _CYSTEINE__TRNA_LIGASE_RXN
   TRNA(Cys) + L-Cysteine + ATP ⇌ L-Cysteinyl-tRNA(Cys) + Diphosphate + AMP  (cytosol)
   Genes: EG10196

501. _RXN_12588
   Unsulfurated-Sulfur-Acceptors + L-Cysteine → L-Alanine + S-sulfanyl-[sulfur acceptor]  (cytosol)
   Genes: G6906 or G3O-29283 or BSU29590 or HS01304 or G7325

502. _2_ISOPROPYLMALATESYN_RXN
   3-Methyl-2-oxobutanoate + Acetyl-CoA + H2O ⇌ H+ + 3-Carboxy-3-hydroxy-4-methylpentanoate + CoA  (cytosol)
   Genes: EG11226

503. _3_ISOPROPYLMALISOM_RXN
   3-Carboxy-3-hydroxy-4-methylpentanoate ⇌ 2-Isopropylmaleate + H2O  (cytosol)
   Genes: G-9233 or G-9232 or G-10404 or G-10403 or G-14983

504. _RXN_8991
   2-Isopropylmaleate + H2O ⇌ 3-Carboxy-2-hydroxy-4-methylpentanoate  (cytosol)
   Genes: G-9233 or G-9232 or G-10404 or G-10403

505. _3_ISOPROPYLMALDEHYDROG_RXN
   3-Carboxy-2-hydroxy-4-methylpentanoate + NAD+ ⇌ 3-Carboxy-4-methyl-2-oxopentanoate + NADH + H+  (cytosol)
   Genes: YCL018W or AT5G14200 or G-9234 or G-10405 or G-16018 or G6986 or EG11577

506. _RXN_7800
   H+ + 3-Carboxy-4-methyl-2-oxopentanoate → 4-Methyl-2-oxopentanoate + CO2  (cytosol)
   Genes: YCL018W or AT5G14200 or G-9234 or G-10405 or G-16018 or G6986 or EG11577

507. _RXN_2425
   (E)-3,4-dehydroadipoyl-CoA + H2O ⇌ (3S)-3-Hydroxyadipyl-CoA  (cytosol)
   Genes: G-12264

508. _RXN0_2044
   (3S)-3-Hydroxyadipyl-CoA + NAD+ ⇌ H+ + 3-Oxoadipyl-CoA + NADH  (cytosol)
   Genes: G6716

509. _RXN_2424
   3'-phosphoadenosine 5'-{3-[(3R)-4-({3-[(2-{[(3Z)-5-carboxypent-3-enoyl]sulfanyl}ethyl)amino]-3-oxopropyl}amino)-3-hydroxy-2,2-dimethyl-4-oxobutyl] dihydrogen diphosphate} ⇌ (E)-3,4-dehydroadipoyl-CoA  (cytosol)

510. _RXN_15217
   H+ + 2-GDP-(2S,3S,6R)-3-hydroxy-5-amino-6-methyl-3,6-dihydro-2H-pyran ⇌ 2-GDP-(2S,3S,6R)-3-hydroxy-5-imino-6-methyloxane  (cytosol)

511. _RXN_15218
   2-GDP-(2S,3S,6R)-3-hydroxy-5-imino-6-methyloxane + H2O ⇌ ACAXSHCRYZSKNE-FFJBUIDMSA-L + Ammonia  (cytosol)

512. _RXN_8955
   ACAXSHCRYZSKNE-FFJBUIDMSA-L + NADH + H+ ⇌ GDP-beta-L-colitose + NAD+  (cytosol)
   Genes: G-10353

513. _PDXJ_RXN
   1-Amino-3-(phosphohydroxy)propan-2-one + 1-deoxy-D-xylulose 5-phosphate → H+ + Pyridoxine 5'-phosphate + Phosphate + 2 H2O  (cytosol)
   Genes: EG10693

514. _PNPOXI_RXN
   O2 + Pyridoxine 5'-phosphate → Hydrogen peroxide + Pyridoxal 5'-phosphate  (cytosol)
   Genes: G-15540 or YBR035C or HS03105 or EG11487

515. _L_LACTATE_DEHYDROGENASE_RXN
   Pyruvate + NADH + H+ ⇌ L-Lactate + NAD+  (cytosol)
   Genes: G-214 or G-152 or G-6661 or G-9036 or G-9948 or G-9976

516. _PYRUVATE_CARBOXYLASE_RXN
   Pyruvate + Bicarbonate + ATP → H+ + Oxaloacetate + ADP + Phosphate  (cytosol)
   Genes: G-7701 or G-11109 or G-11110 or G-10390 or G-11108 or G-11107 or HS10697

517. _ACETOLACTSYN_RXN
   H+ + 2 Pyruvate → (S)-2-Acetolactate + CO2  (cytosol)
   Genes: G-6663 or G-9238 or G-9236 or G-11666 or G-34518 or G-34519 or EG10501 or G8221 or EG10502 or EG10494 or EG10499 or EG10500

518. _ACETOLACTREDUCTOISOM_RXN
   (S)-2-Acetolactate + NADPH + H+ → (R)-2,3-Dihydroxy-3-methylbutanoate + NADP+  (cytosol)
   Genes: G-34522 or EG10495

519. _DIHYDROXYISOVALDEHYDRAT_RXN
   (R)-2,3-Dihydroxy-3-methylbutanoate → 3-Methyl-2-oxobutanoate + H2O  (cytosol)
   Genes: G-9240 or G-34523 or EG10496

520. _3_CH3_2_OXOBUTANOATE_OH_CH3_XFER_RXN
   3-Methyl-2-oxobutanoate + 5,10-Methylenetetrahydrofolate + H2O ⇌ 2-Dehydropantoate + 5,6,7,8-Tetrahydrofolate  (cytosol)
   Genes: AT2G46110 or AT3G61530 or YBR176W or EG11675

521. _2_DEHYDROPANTOATE_REDUCT_RXN
   H+ + 2-Dehydropantoate + NADPH ⇌ (R)-Pantoate + NADP+  (cytosol)
   Genes: G-16015 or EG10495 or G6239

522. _PANTOATE_BETA_ALANINE_LIG_RXN
   Beta-Alanine + (R)-Pantoate + ATP → H+ + (R)-Pantothenate + Diphosphate + AMP  (cytosol)
   Genes: G-7143 or AT5G48840 or YIL145C or EG11746

523. _PANTOTHENATE_KIN_RXN
   (R)-Pantothenate + ATP ⇌ H+ + D-4'-Phosphopantothenate + ADP  (cytosol)
   Genes: AT1G60440 or AT4G32180 or YDR531W or HS07852 or HS04372 or HS13177 or HS08249 or HP0862 or EG10922

524. _RXN_2881
   Formaldehyde + 5,6,7,8-Tetrahydrofolate → 5,10-Methylenetetrahydrofolate + H2O  (cytosol)

525. _RXN_7643
   3-Methyl-2-oxobutanoate + H+ → 2 methylpropanal + CO2  (cytosol)
   Genes: G-10082 or YGR087C or YLR134W or YLR044C

526. _RXN_7657
   H+ + 2 methylpropanal + NADH ⇌ Isobutyl alcohol + NAD+  (cytosol)
   Genes: YDL168W or YOL086C or YMR303C or YMR083W or YGL256W or YBR145W

527. _ACETOLACTATE_DECARBOXYLASE_RXN
   H+ + (S)-2-Acetolactate → R Acetoin + CO2  (cytosol)
   Genes: G-6681 or G-6682 or G-15409

528. _VALINE_PYRUVATE_AMINOTRANSFER_RXN
   Pyruvate + L-Valine → L-Alanine + 3-Methyl-2-oxobutanoate  (cytosol)
   Genes: EG10107

529. _H2PTEROATESYNTH_RXN
   6-hydroxymethyl-dihydropterin pyrophosphate + 4-Aminobenzoate → 4-{[(2-amino-4-oxo-3,4,7,8-tetrahydropteridin-6-yl)methyl]amino}benzoate + Diphosphate  (cytosol)
   Genes: G-6819 or G-34502 or EG50011

530. _PRPPAMIDOTRANS_RXN
   5-Phospho-alpha-D-ribose 1-diphosphate + L-Glutamine + H2O → 5-Phospho-beta-D-ribosylamine + Diphosphate + L-Glutamate  (cytosol)
   Genes: YMR300C or HS05157 or EG10794

531. _NAD_SYNTH_GLN_RXN
   ATP + Deamino-NAD+ + L-Glutamine + H2O → H+ + L-Glutamate + AMP + Diphosphate + NAD+  (cytosol)
   Genes: YHR074W or HS10587 or EG10663

532. _GLUTAMINE__TRNA_LIGASE_RXN
   TRNA(Gln) + L-Glutamine + ATP ⇌ L-Glutaminyl-tRNA(Gln) + Diphosphate + AMP  (cytosol)
   Genes: G-10742 or EG10390

533. _RXN_19342
   cob(II)inamide + a ⇌ [corrinoid adenosyltranferase]-cob(II)inamide  (cytosol)
   Genes: G-10061 or G-11346

534. _RXN_19338
   2 [corrinoid adenosyltranferase]-cob(II)inamide + FADH2 ⇌ 2 [corrinoid adenosyltranferase]-cob(I)inamide + FAD + 2 H+  (cytosol)
   Genes: G-10061 or G-11346

535. _RXN_19343
   2 ATP + 2 [corrinoid adenosyltranferase]-cob(I)inamide → 2 5'-deoxy-5'-adenosylcobinamide + 2 a + 2 Inorganic triphosphate  (cytosol)
   Genes: G-10061 or G-11346

536. _RXN_16259
   (2S,3S,4R,5R,6R)-5-acetamido-6-({[({[(2R,3S,4R,5R)-5-(2,4-dioxo-3,4-dihydropyrimidin-1(2H)-yl)-3,4-dihydroxytetrahydrofuran-2-yl]methoxy}phosphinato)oxy]phosphinato}oxy)-3,4-dihydroxytetrahydro-2H-pyran-2-carboxylate ⇌ DZOGQXKQLXAPND-ALERELDYSA-N  (cytosol)
   Genes: G-10027

537. _RXN_13252
   UDP-N-acetyl-D-glucosamine → UDP-2-acetamido-2,6-dideoxy-alpha-D-xylo-hex-4-ulose + H2O  (cytosol)
   Genes: G-15102 or G-15121 or G-17659 or G-54972

538. _RXN_14769
   UDP-2-acetamido-2,6-dideoxy-alpha-D-xylo-hex-4-ulose + NADH + H+ ⇌ CPD-15648 + NAD+  (cytosol)
   Genes: G-17661

539. _RXN_14767
   UDP-2-acetamido-2,6-dideoxy-alpha-D-xylo-hex-4-ulose + NADH + H+ ⇌ CPD-15647 + NAD+  (cytosol)
   Genes: G-17660 or G-27203

540. _RXN_9998
   UDP-N-acetyl-D-glucosamine → UDP-2-acetamido-2,6-dideoxy-beta-L-arabino-hex-4-ulose + H2O  (cytosol)
   Genes: HP0840 or G-17655 or G-17668 or G-44216

541. _RXN_14759
   UDP-2-acetamido-2,6-dideoxy-beta-L-arabino-hex-4-ulose ⇌ UDP-2-acetamido-2,6-dideoxy-beta-L-lyxo-hex-4-ulose  (cytosol)
   Genes: G-17656 or G-17663

542. _RXN_14763
   UDP-2-acetamido-2,6-dideoxy-beta-L-lyxo-hex-4-ulose + NADH + H+ ⇌ CPD-15645 + NAD+  (cytosol)
   Genes: G-17663

543. _RXN_14764
   CPD-15645 ⇌ CPD-15646  (cytosol)
   Genes: G-17662

544. _RXN_14760
   UDP-2-acetamido-2,6-dideoxy-beta-L-lyxo-hex-4-ulose + NADH + H+ ⇌ INJACODUUNZJCO-GOGQOHCTSA-L + NAD+  (cytosol)
   Genes: G-17656

545. _RXN_14761
   INJACODUUNZJCO-GOGQOHCTSA-L ⇌ INJACODUUNZJCO-NAGKVERXSA-L  (cytosol)
   Genes: G-17657

546. _ASPARTATEKIN_RXN
   1-deoxy-1-(N6-lysino)-D-fructose + ATP → 4-Phospho-L-aspartate + ADP  (cytosol)
   Genes: G-55014 or G-4962 or G-4961 or G-5062 or G-5061 or G-5063 or AT3G02020 or G-58240 or BSU16760 or EG10590 or EG10998 or EG10550

547. _ASPARTATE_SEMIALDEHYDE_DEHYDROGENASE_RXN
   4-Phospho-L-aspartate + NADPH + H+ ⇌ L-Aspartate 4-semialdehyde + Phosphate + NADP+  (cytosol)
   Genes: G-55013 or G-5064 or AT1G14810 or G-12137 or G-58241 or EG10088

548. _RXN_11565
   L-Aspartate 4-semialdehyde + 1,3-DIAMINOPROPANE + NADPH + H+ → (2S)-2-ammonio-4-[(3-ammoniopropyl)ammonio]butanoate + NADP+ + H2O  (cytosol)
   Genes: G-12133 or G-55123

549. _RXN_9380
   H+ + (2S)-2-ammonio-4-[(3-ammoniopropyl)ammonio]butanoate → 1,7-diamino-4-azaheptane + CO2  (cytosol)
   Genes: G-10629 or G-12134 or G-12136

550. _HOMOSERDEHYDROG_RXN
   L-Aspartate 4-semialdehyde + NADH + H+ ⇌ L-Homoserine + NAD+  (cytosol)
   Genes: EG10590 or EG10998

551. _HOMOSERKIN_RXN
   L-Homoserine + ATP → H+ + O-Phospho-L-homoserine + ADP  (cytosol)
   Genes: G-80660 or G-1361 or G-11197 or EG10999

552. _THRESYN_RXN
   O-Phospho-L-homoserine + H2O → Phosphate + L-Threonine  (cytosol)
   Genes: G-11198 or EG11000

553. _RXN_15122
   L-Threonine → (2Z)-2-aminobut-2-enoic acid + H2O + H+  (cytosol)
   Genes: HS05952 or HS06616 or EG10990 or EG10493

554. _RXN_15121
   (2Z)-2-aminobut-2-enoic acid → 2-iminiobutanoate  (cytosol)
   Genes: HS05952 or HS06616 or EG10990 or EG10493 or G-44600 or G-6564 or YAL012W or EG10582 or HS04050

555. _RXN_15123
   2-iminiobutanoate + H2O + H+ → 2-Oxobutanoate + Ammonia  (cytosol)
   Genes: STM4458

556. _THREONINE__TRNA_LIGASE_RXN
   TRNA(Thr) + L-Threonine + ATP ⇌ L-Threonyl-tRNA(Thr) + Diphosphate + AMP  (cytosol)
   Genes: EG11001

557. _RXN_8626
   L-Threonine + ATP ⇌ L-Threonine O-3-phosphate + ADP + H+  (cytosol)
   Genes: G-80557 or G-80556 or G-10070

558. _41181_RXN
   L-Threonine O-3-phosphate + H+ → D-1-Aminopropan-2-ol O-phosphate + CO2  (cytosol)
   Genes: G-9854 or G-500 or G-80556

559. _THREODEHYD_RXN
   L-Threonine + NAD+ ⇌ L-2-Amino-3-oxobutanoate + NADH + H+  (cytosol)
   Genes: EG12293 or EG10993

560. _THREOSPON_RXN
   L-2-Amino-3-oxobutanoate + H+ → Aminoacetone + CO2  (cytosol)

561. _AMACETOXID_RXN
   Aminoacetone + H2O + O2 → Methylglyoxal + Ammonia + Hydrogen peroxide  (cytosol)
   Genes: EG13139

562. _RXN0_4281
   H+ + Methylglyoxal + NADPH ⇌ Acetol + NADP+  (cytosol)
   Genes: HS01502 or AT1G54870 or AT3G04000 or AT2G24190 or AT2G37770 or AT2G37760 or EG11648 or G7564 or G7558 or G7565 or G6967

563. _RXN_8632
   Acetol + NADH + H+ ⇌ (S)-Propane-1,2-diol + NAD+  (cytosol)
   Genes: HS01502 or EG11904

564. _PROPANEDIOL_DEHYDRATASE_RXN
   (S)-Propane-1,2-diol → Propanal + H2O  (cytosol)
   Genes: G-80415 or STM2040 or STM2041 or STM2042

565. _RXN_13198
   Propanal + NADH + H+ → 1-Propanol + NAD+  (cytosol)
   Genes: STM2052 or G3O-32155

566. _RXN_12736
   Propanal + CoA + NAD+ → Propanoyl-CoA + NADH + H+  (cytosol)
   Genes: G-14733 or G-14749 or G185E-7812 or STM2051

567. _L_ASPARTATE_OXID_RXN
   1-deoxy-1-(N6-lysino)-D-fructose + O2 → H+ + Iminoaspartate + Hydrogen peroxide  (cytosol)
   Genes: AT5G14760 or EG10631

568. _QUINOLINATE_SYNTHA_RXN
   Dihydroxyacetone phosphate + Iminoaspartate → Phosphate + Quinolinate + 2 H2O  (cytosol)
   Genes: AT5G50210 or EG10630

569. _QUINOPRIBOTRANS_RXN
   2 H+ + 5-Phospho-alpha-D-ribose 1-diphosphate + Quinolinate → CO2 + Nicotinate D-ribonucleotide + Diphosphate  (cytosol)
   Genes: YFR047C or G-9689 or G-9690 or AT2G01350 or HS02508 or EG11546

570. _DMBPPRIBOSYLTRANS_RXN
   Nicotinate D-ribonucleotide + 5,6-Dimethylbenzimidazole → N1-(5-Phospho-alpha-D-ribosyl)-5,6-dimethylbenzimidazole + Nicotinate + H+  (cytosol)
   Genes: G-10055 or G-10080 or G-44074 or G-44075

571. _NICOTINATEPRIBOSYLTRANS_RXN
   Nicotinate + 5-Phospho-alpha-D-ribose 1-diphosphate + ATP + H2O → Nicotinate D-ribonucleotide + Diphosphate + ADP + Phosphate  (cytosol)
   Genes: YOR209C or EG10742

572. _NICONUCADENYLYLTRAN_RXN
   Nicotinate D-ribonucleotide + ATP + H+ ⇌ Deamino-NAD+ + Diphosphate  (cytosol)
   Genes: YGR010W or YLR328W or HS10701 or HS08173 or HS08953 or G6350

573. _NAD_SYNTH_NH3_RXN
   Ammonia + ATP + Deamino-NAD+ → H+ + AMP + Diphosphate + NAD+  (cytosol)
   Genes: EG10663

574. _ASPARTATE__TRNA_LIGASE_RXN
   TRNA(Asp) + 1-deoxy-1-(N6-lysino)-D-fructose + ATP ⇌ L-Aspartyl-tRNA(Asp) + Diphosphate + AMP  (cytosol)
   Genes: G-10740 or G-10741 or EG10097

575. _ASPDECARBOX_RXN
   H+ + 1-deoxy-1-(N6-lysino)-D-fructose → Beta-Alanine + CO2  (cytosol)
   Genes: G-9457 or EG11747

576. _ASNSYNA_RXN
   ATP + 1-deoxy-1-(N6-lysino)-D-fructose + Ammonia ⇌ Diphosphate + AMP + L-Asparagine + H+  (cytosol)
   Genes: EG10092 or EG10091

577. _ASPARAGINE__TRNA_LIGASE_RXN
   TRNA(Asn) + L-Asparagine + ATP ⇌ L-Asparaginyl-tRNA(Asn) + Diphosphate + AMP  (cytosol)
   Genes: G-10743 or EG10094

578. _RXN_15741
   (1S)-1,4-anhydro-1-(4-hydroxyphenyl)-5-O-phosphonato-D-ribitol + 1-deoxy-1-(N6-lysino)-D-fructose + ATP ⇌ 4-(beta-D-ribofuranosyl)-N-succinylaminobenzene 5'-phosphate + ADP + Phosphate + 2 H+  (cytosol)
   Genes: G-34505

579. _ASPARTATE_RACEMASE_RXN
   1-deoxy-1-(N6-lysino)-D-fructose ⇌ Asp D  (cytosol)
   Genes: G-11869

580. _PHENYLALANINE__TRNA_LIGASE_RXN
   TRNA(Phe) + L-Phenylalanine + ATP ⇌ L-Phenylalanyl-tRNA(Phe) + Diphosphate + AMP  (cytosol)
   Genes: EG10710 or EG10709

581. _VALINE__TRNA_LIGASE_RXN
   TRNA(Val) + L-Valine + ATP ⇌ L-Valyl-tRNA(Val) + Diphosphate + AMP  (cytosol)
   Genes: EG11067

582. _4_HYDROXYPHENYLPYRUVATE_DIOXYGENASE_RXN
   3-(4-Hydroxyphenyl)pyruvate + O2 → CO2 + Homogentisate  (cytosol)
   Genes: G-2326 or G-9316 or G-10608

583. _HOMOGENTISATE_12_DIOXYGENASE_RXN
   O2 + Homogentisate → H+ + 4 Maleylacetoacetate  (cytosol)
   Genes: HS03728 or G-9320 or G-9323

584. _MALEYLACETOACETATE_ISOMERASE_RXN
   4 Maleylacetoacetate ⇌ 4 Fumarylacetoacetate  (cytosol)
   Genes: HS02114 or G-9327

585. _FUMARYLACETOACETASE_RXN
   H2O + 4 Fumarylacetoacetate → H+ + Fumarate + Acetoacetate  (cytosol)
   Genes: G-9329 or HS02536

586. _RXN_13179
   O-Phospho-4-hydroxy-L-threonine + NAD+ ⇌ 1-Amino-3-(phosphohydroxy)propan-2-one + CO2 + NADH  (cytosol)
   Genes: EG10691

587. _RXN0_5114
   O-Phospho-L-serine + H2O → L-Serine + Phosphate  (cytosol)
   Genes: AT1G18640 or HS07370 or EG10727 or EG11934 or EG10945

588. _SERINE__TRNA_LIGASE_RXN
   TRNA(Ser) + L-Serine + ATP ⇌ L-Seryl-tRNA(Ser) + Diphosphate + AMP  (cytosol)
   Genes: G-11404 or EG10947

589. _RXN0_2382
   L-Serine + Indole → L-Tryptophan + H2O  (cytosol)
   Genes: G-234 or G-2603 or G-2622 or AT5G54810 or AT5G38530 or EG11025

590. _RXN_8665
   L-Tryptophan + O2 → L Formylkynurenine  (cytosol)
   Genes: HS05502 or HS07771 or YJR078W or G-5762 or G-44210

591. _ARYLFORMAMIDASE_RXN
   L Formylkynurenine + H2O → L Kynurenine + Formate + H+  (cytosol)
   Genes: G-5761 or YJL060W or G-11450 or G-44209

592. _KYNURENINE_3_MONOOXYGENASE_RXN
   L Kynurenine + O2 + NADPH + H+ → 3 Hydroxy L kynurenine + H2O + NADP+  (cytosol)
   Genes: YBL098W or HS04082 or G-44444

593. _3_HYDROXY_KYNURENINASE_RXN
   3 Hydroxy L kynurenine + H2O → H+ + 3 Hydroxyanthranilate + L-Alanine  (cytosol)
   Genes: YLR231C or G-11454 or HS03952

594. _113116_RXN
   3 Hydroxyanthranilate + O2 → (E,E)-2-amino-3-(3-oxoprop-1-enyl)but-2-enedioate  (cytosol)
   Genes: YJR025C or G-10161 or HS08749 or G-12004

595. _RXN_5721
   (E,E)-2-amino-3-(3-oxoprop-1-enyl)but-2-enedioate → Quinolinate + H2O + H+  (cytosol)

596. _AMINO_CARBOXYMUCONATE_SEMIALDEHYDE_RXN
   (E,E)-2-amino-3-(3-oxoprop-1-enyl)but-2-enedioate + H+ → (2Z,4E)-2-amino-6-oxohexa-2,4-dienoate + CO2  (cytosol)
   Genes: G-10162 or HS14455 or G-12005

597. _12132_RXN
   (2Z,4E)-2-amino-6-oxohexa-2,4-dienoate + NAD+ + H2O → 2-Aminomuconate + NADH + 2 H+  (cytosol)
   Genes: G-10140 or G-10163 or G-11250 or G-10158 or HS04229

598. _35995_RXN
   H2O + 2-Aminomuconate → (3E)-2-oxohex-3-enedioic acid + Ammonia  (cytosol)
   Genes: G-10164 or G-11251

599. _41177_RXN
   (3E)-2-oxohex-3-enedioic acid + H+ → (2Z)-2-hydroxypenta-2,4-dienoic acid + CO2  (cytosol)
   Genes: G-9773 or G-10165 or G-11252 or G-11545 or G-11246

600. _2_OXOPENT_4_ENOATE_HYDRATASE_RXN
   (2Z)-2-hydroxypenta-2,4-dienoic acid + H2O → (4S)-4-hydroxy-2-ketopentanoate  (cytosol)
   Genes: G-2483 or G-519 or G-8867 or G-11247 or G-15004 or M013

601. _KYNURENINASE_RXN
   L Kynurenine + H2O → H+ + L-Alanine + Anthranilate  (cytosol)
   Genes: G-5485 or G-11454 or HS03952

602. _RXN_10724
   Anthranilate + O2 + FADH2 → H+ + 3 Hydroxyanthranilate + H2O + FAD  (cytosol)
   Genes: G-12003

603. _TRYPTOPHAN__TRNA_LIGASE_RXN
   L-Tryptophan + TRNA(Trp) + ATP ⇌ AMP + Diphosphate + L-Tryptophanyl-tRNA(Trp)  (cytosol)
   Genes: EG11030

604. _RXN_961
   D-Ribulose 1,5-bisphosphate + O2 → 2-Phosphoglycolate + 3-Phospho-D-glycerate + 2 H+  (cytosol)
   Genes: AT5G38430 or AT1G67090 or AT5G38410 or ATCG00490 or AT5G38420 or G-526 or G-527

605. _GPH_RXN
   2-Phosphoglycolate + H2O → Glycolate + Phosphate  (cytosol)
   Genes: AT5G47760 or AT5G36790 or AT5G36700 or EG10727 or EG11871

606. _RXN_969
   Glycolate + O2 → Glyoxylate + Hydrogen peroxide  (cytosol)
   Genes: AT3G14420

607. _RIBULP3EPIM_RXN
   D-Xylulose 5-phosphate ⇌ D-Ribulose 5-phosphate  (cytosol)
   Genes: G-394 or G-164 or G-7583 or M004

608. _DARAB5PISOM_RXN
   D-Ribulose 5-phosphate ⇌ D-Arabinose 5-phosphate  (cytosol)
   Genes: AT3G54690 or EG10973 or G7662

609. _RXN_16804
   D-Arabinose 5-phosphate ⇌ 5-O-phosphonato-D-arabinofuranose  (cytosol)

610. _R10_RXN
   D-Ribulose 5-phosphate + Formaldehyde → CPD-26  (cytosol)
   Genes: G-3184 or G-3185 or G-3201 or G-44608

611. _R12_RXN
   CPD-26 ⇌ Beta-D-Fructose 6-phosphate  (cytosol)
   Genes: G-3202 or G-3203 or G-44608

612. _PGLUCISOM_RXN
   D-Glucose 6-phosphate ⇌ Beta-D-Fructose 6-phosphate  (cytosol)
   Genes: G-1641 or AT4G24620 or G-9931 or G-9935 or HS02693 or G-196 or G-14846 or YBR196C or G-9170 or G-12037 or G-3205 or G185E-5101 or G-58750 or EG10702

613. _6PFRUCTPHOS_RXN
   ATP + Beta-D-Fructose 6-phosphate → H+ + ADP + 1,6-di-O-phosphono-beta-D-fructofuranose  (cytosol)
   Genes: G-15965 or G-197 or G-9934 or HS06881 or HS07832 or HS00894 or G-17785 or YMR205C or YGR240C or EG10699 or EG10700

614. _F16BDEPHOS_RXN
   1,6-di-O-phosphono-beta-D-fructofuranose + H2O → Beta-D-Fructose 6-phosphate + Phosphate  (cytosol)
   Genes: G-405 or G-11888 or AT1G43670 or AT3G54050-WS or HS09189 or HS05462 or EG10727 or EG11239 or EG11245 or EG11517 or EG10283

615. _2TRANSKETO_RXN
   Beta-D-Fructose 6-phosphate + Glyceraldehyde 3-phosphate ⇌ D-Erythrose 4-phosphate + D-Xylulose 5-phosphate  (cytosol)
   Genes: G-404 or G-165 or EG12100 or EG11427

616. _TRANSALDOL_RXN
   Sedoheptulose 7-phosphate + Glyceraldehyde 3-phosphate ⇌ Beta-D-Fructose 6-phosphate + D-Erythrose 4-phosphate  (cytosol)
   Genes: EG11556

617. _ERYTH4PDEHYDROG_RXN
   D-Erythrose 4-phosphate + NAD+ + H2O → 4-Phospho-D-erythronate + NADH + 2 H+  (cytosol)
   Genes: EG10368

618. _ERYTHRON4PDEHYDROG_RXN
   4-Phospho-D-erythronate + NAD+ ⇌ H+ + 2-Oxo-3-hydroxy-4-phosphobutanoate + NADH  (cytosol)
   Genes: G0-9461

619. _DAHPSYN_RXN
   Phosphoenolpyruvate + D-Erythrose 4-phosphate + H2O → 2-Dehydro-3-deoxy-D-arabino-heptonate 7-phosphate + Phosphate  (cytosol)
   Genes: G-279 or EG10078 or EG10080 or EG10079

620. _3_DEHYDROQUINATE_SYNTHASE_RXN
   2-Dehydro-3-deoxy-D-arabino-heptonate 7-phosphate → 3-Dehydroquinate + Phosphate  (cytosol)
   Genes: EG10074 or YDR127W or G-280

621. _3_DEHYDROQUINATE_DEHYDRATASE_RXN
   3-Dehydroquinate ⇌ H2O + 3-Dehydroshikimate  (cytosol)
   Genes: G-281 or G-32 or G-11731 or G-11160 or YDR127W or G-11730 or G-11738 or AT3G06350 or EG10076

622. _SHIKIMATE_5_DEHYDROGENASE_RXN
   H+ + 3-Dehydroshikimate + NADPH → Shikimate + NADP+  (cytosol)
   Genes: G-282 or YDR127W or AT3G06350 or G-34510 or EG10077

623. _SHIKIMATE_KINASE_RXN
   Shikimate + ATP → H+ + Shikimate 5-phosphate + ADP  (cytosol)
   Genes: G-283 or YDR127W or AT2G21940 or AT4G39540 or G-34509 or EG10081 or EG10082

624. _RXN_8771
   Reduced FMN + O2 ⇌ 5,6-Dimethylbenzimidazole + D-Erythrose 4-phosphate + 2,4,5,6-pyrimidinetetrol  (cytosol)
   Genes: G-10023

625. _FRUCTOSE_6_PHOSPHATE_PHOSPHOKETOLASE_RXN
   Phosphate + Beta-D-Fructose 6-phosphate → H2O + D-Erythrose 4-phosphate + Acetyl phosphate  (cytosol)
   Genes: G-9716 or G-9717 or G-9941

626. _MANNPISOM_RXN
   Beta-D-Fructose 6-phosphate ⇌ D-mannopyranose 6-phosphate  (cytosol)
   Genes: G-10181 or G-10182 or G-58750 or EG10566

627. _PHOSMANMUT_RXN
   D-mannopyranose 6-phosphate ⇌ 1-O-phosphono-alpha-D-mannopyranose  (cytosol)
   Genes: G-151 or G-10180 or AT2G45790 or G-43921 or EG10162

628. _27713_RXN
   H+ + 1-O-phosphono-alpha-D-mannopyranose + GTP ⇌ GDP-D-mannose + Diphosphate  (cytosol)
   Genes: AT2G39770 or G-10182 or G-10184 or G-10181 or EG10161

629. _GDPMANDEHYDRA_RXN
   GDP-D-mannose → GDP-4-dehydro-6-deoxy-D-mannose + H2O  (cytosol)
   Genes: AT3G51160 or G-9848 or G-9852 or G-10340 or G-10345 or G-43700 or EG11787

630. _GDP_6_DEOXY_D_TALOSE_4_DEHYDROGENASE_RXN
   GDP-4-dehydro-6-deoxy-D-mannose + NADH + H+ ⇌ GDP-6-deoxy-D-talose + NAD+  (cytosol)
   Genes: G-10341

631. _GDP_4_DEHYDRO_D_RHAMNOSE_REDUCTASE_RXN
   GDP-4-dehydro-6-deoxy-D-mannose + NADH + H+ ⇌ GDP-6-deoxy-D-mannose + NAD+  (cytosol)
   Genes: G-9851 or G-9853

632. _FCLEPIM_RXN
   GDP-4-dehydro-6-deoxy-D-mannose ⇌ GDP-4-dehydro-beta-L-fucose  (cytosol)
   Genes: AT1G73250 or EG11788

633. _FCLREDUCT_RXN
   GDP-4-dehydro-beta-L-fucose + NADPH + H+ ⇌ GDP-beta-L-fucose + NADP+  (cytosol)
   Genes: AT1G73250 or EG11788

634. _BM_Carbohydrates
   2e-06 GDP-D-mannose + 0.000448 Glycogen + 2.6e-05 Sucrose → Carbohydrates  (cytosol)

635. _SUCROSE_PHOSPHATE_SYNTHASE_RXN
   UDPglucose + Beta-D-Fructose 6-phosphate → 6-O-Phosphonosucrose + UDP + H+  (cytosol)
   Genes: G-17675 or G-17674 or G-17673

636. _SUCROSE_PHOSPHATASE_RXN
   6-O-Phosphonosucrose + H2O → Sucrose + Phosphate  (cytosol)
   Genes: G-17676 or G-17673

637. _SUCROSE_PHOSPHORYLASE_RXN
   Sucrose + Phosphate → Beta-D-fructose + 1-O-phosphono-alpha-D-glucopyranose  (cytosol)
   Genes: G-9706 or G-9707

638. _FRUCTOKINASE_RXN
   Beta-D-fructose + ATP → H+ + Beta-D-Fructose 6-phosphate + ADP  (cytosol)
   Genes: G-9681 or G-9695 or G-9704 or AT4G29130 or G-9868 or G-9932 or EG11288

639. _SORBDEG_PWY
   D-Sorbitol 6-phosphate + NAD+ ⇌ Beta-D-Fructose 6-phosphate + NADH + H+  (cytosol)
   Genes: G-134 or G-9972 or EG10971

640. _DTDPGLUCOSEPP_RXN
   DTTP + 1-O-phosphono-alpha-D-glucopyranose + H+ ⇌ DTDPglucose + Diphosphate  (cytosol)
   Genes: G-14788 or G-14824 or G-14872 or G-14873 or G-14891 or G-15268 or G-15349 or G-16079 or G-17639 or G-17851 or G-17882 or G-27219 or G-12396 or G-44102 or G-44655 or G-58749 or EG11454 or EG11978

641. _DTDPGLUCDEHYDRAT_RXN
   DTDPglucose → H2O + DTDP-4-dehydro-6-deoxy-D-glucose  (cytosol)
   Genes: G-14772 or G-14822 or G-14871 or G-14874 or G-14890 or G-15269 or G-15350 or G-16080 or G-17640 or G-17852 or G-17881 or G-27220 or G-12397 or G-44101 or G-44656 or EG11453 or EG12412

642. _DTDPDEHYDRHAMEPIM_RXN
   DTDP-4-dehydro-6-deoxy-D-glucose → DTDP-4-KETO-L-RHAMNOSE  (cytosol)
   Genes: G-15270 or G-16081 or G-27221 or G-44657 or AT1G63000 or EG11979

643. _DTDPDEHYRHAMREDUCT_RXN
   DTDP-4-KETO-L-RHAMNOSE + NADPH + H+ ⇌ Thymidine 5'-(trihydrogen diphosphate), P'-(6-deoxy-beta-L-mannopyranosyl) ester + NADP+  (cytosol)
   Genes: G-15271 or G-27222 or AT1G63000

644. _PHOSPHOGLUCMUT_RXN
   1-O-phosphono-alpha-D-glucopyranose ⇌ D-Glucose 6-phosphate  (cytosol)
   Genes: EG12144 or G185E-7330 or G-43921 or G-12038 or YKL127W or YMR105C or AT5G51820 or HS09924 or HS01335 or G-4642 or G-4541 or G-1241 or G-80688

645. _GLU6PDEHYDROG_RXN
   D-Glucose 6-phosphate + NADP+ → 6-phospho-D-glucono-1,5-lactone + NADPH + H+  (cytosol)
   Genes: G-9944 or YNL241C or HS08467 or G-3206 or EG11221

646. _6PGLUCONOLACT_RXN
   6-phospho-D-glucono-1,5-lactone + H2O → H+ + 6-Phospho-D-gluconate  (cytosol)
   Genes: AT5G24400 or HS05370 or HS00614 or G6397

647. _6PGLUCONDEHYDROG_RXN
   6-Phospho-D-gluconate + NAD+ → D-Ribulose 5-phosphate + CO2 + NADH  (cytosol)

648. _DIOHBUTANONEPSYN_RXN
   D-Ribulose 5-phosphate → H+ + Formate + 3,4-dihydroxy-2-butanone 4-phosphate  (cytosol)
   Genes: G-11172 or G-11178 or AT5G64300 or EG10465

649. _LUMAZINESYN_RXN
   4-(1-D-Ribitylamino)-5-aminouracil + 3,4-dihydroxy-2-butanone 4-phosphate → 6,7-Dimethyl-8-(1-D-ribityl)lumazine + H+ + Phosphate + 2 H2O  (cytosol)
   Genes: YOL143C or G-11173 or G-11176 or AT2G44050 or EG11322

650. _RIBOFLAVIN_SYN_RXN
   2 6,7-Dimethyl-8-(1-D-ribityl)lumazine + H+ → 4-(1-D-Ribitylamino)-5-aminouracil + Riboflavin  (cytosol)
   Genes: YBR256C or G-11171 or G-11175 or AT2G20690 or EG11406

651. _RIBOFLAVINKIN_RXN
   Riboflavin + ATP ⇌ FMN + ADP + H+  (cytosol)
   Genes: YDR236C or G-11174 or AT4G21470 or HS05938 or EG11079